Exchange and demand reactions in an organism or community that the file does not name
Subsystem of SRR9220208.asm1 (Gibbons-Lab/2021_microbiome_course_data), a genome-scale metabolic model of an organism or community that the file does not name. It holds 229 reactions.

Boundary reactions, cytosol, leaves the system: 2-Octaprenyl-6-hydroxyphenol; 4-Hydroxy-benzyl alcohol; Siroheme.
Boundary reactions, extracellular space, both ways: (S)-Propane-1,2-diol; 1,5-Diaminopentane; 2,3-diaminopropionate; 2,5-diketo-D-gluconate; 2-Aminoethylphosphonate; 2-Dehydro-3-deoxy-D-gluconate; 2 Hydroxymethyl phenol; N 2 methyl 3 5 dinitrophenyl 4 methyl 3 5 dinitroaniline; 2 methylpropanoic acid; 2-Oxobutanoate; 2-Phosphoglycolate; N N bis 3 5 dinitrotolyl amine; 3 methylbutanoic acid; 4-Aminobutanoate; 4-Amino-5-hydroxymethyl-2-methylpyrimidine; Trans 4 Hydroxy L proline; 4 Oxopentanoate; 5-Dehydro-D-gluconate; 5'-deoxyribose; 5-Methylthio-5-deoxy-D-ribulose 1-phosphate; L-alanine-D-glutamate-meso-2,6-diaminoheptanedioate; L-alanine-L-glutamate; L-Cysteate; 3 Hydroxy 4Z decenic acid; 4-aminobenzoate-glutamate; L Arabinitol; Acetoacetate; Acetaldehyde; N-Acetyl-D-glucosamine; N-Acetyl-D-mannosamine; R Acetoin; Acetamide; Adenine; Agmatine; Beta-Alanine; Ala L asp L; Ala L glu L; Ala-L-Thr-L; L-Alanine; Ala-Gln; Ala-His; Ala-Leu; L-alanylglycine; D-Allose; L-Arabinose; Arbutin; L-Arginine; L-Ascorbate; L-Asparagine; L-Aspartate; Biotin; Benzoate; Calcium; L-Carnosine; Cellulose (n=6 repeating units); Cellobiose; Cys Gly; Choline; Choline sulfate; N,N'-diacetylchitobiose; Citrate; Chloride; CO2; Coenzyme A; Co2+; Creatine cytosol; L-Carnitine; Cytosine; Copper; L-Cysteine; 2,3-dihydroxybenzoate; Diacetylchitobiose; Dextrin; 4,5-dihydroxy-2,3-pentanedione; Dimethyl sulfide; Dimethyl sulfoxide; Deoxyribose; Enterochelin; Fe2+; Iron (Fe3+); Fe(III)dicitrate; Ferrypyoverdine P putida KT2440 specific; Fe-enterobactin; Folate; Formate; D-Fructose; Beta D-Galactose; D-Galactose; D-Galactarate; Galactitol; D-Galacturonate; D-Glucosamine; D-Glucose; Alpha D-glucose; D-Glucuronate; L-Glutamine; L-Glutamate; Gly asn L; Gly asp L; Gly-Cys; Glycine; Gly-Gln; Gly glu L; Gly-Leu; Gly-Met; Gly-Phe; Gly pro L C7H12N2O3; Gly-Tyr; D-Glyceraldehyde; Glycine betaine; Glycerol 3-phosphate; Glycerol; Glycylglycine; Glycine-glycine-glutamine tripeptide; Reduced glutathione; Guanine; Hydrogen; H2O; Hydrogen sulfide; H+; Bicarbonate; Hexanesulfonate; L-Histidine; Hydroquinone; Hypoxanthine; Isobutanol; L-Isoleucine; Indole 3 acetate; Myo-Inositol; Iron bound extracellular staphyloferrin A; Iron bound extracellular staphyloferrin B; Potassium; Lactose; L-Leucine; L-Lysine; Lysine-glutamine-glycine tripeptide; Alpha Methyl D glucoside; D-Malate; L-Malate; Maltose; Maltoheptaose; Maltohexaose; Maltotriose; Maltotetraose; D-Mannose; 2(alpha-D-Mannosyl)-D-glycerate; Beta Methylglucoside; Melibiose; Methanol; Met L ala L C8H16N2O3S.
Boundary reactions, extracellular space, both ways: D-Methionine; L-Methionine; L methionine R oxide; L Methionine S oxide; L-methionine-R-sulfoxide; L-Methionine Sulfoxide; Magnesium; Manganese; D-Mannitol 1-phosphate; D-Mannitol; Molybdate; Methanesulfonate; Nicotinamide; Ammonium; Nitrite; Nitrate; O2; Octadecenoate (n-C18:1); Ornithine; Oxalate; Phenylacetaldehyde; Phenylethyl alcohol; Phenethylamine; L-Phenylalanine; Protoheme; Phosphate; Propanoyl phosphate; Diphosphate; L-Proline; L-Prolinylglycine; Proline-histidine-glutamine tripeptide; Putrescine; Pyoverdine P putida specific; Pyruvate; Raffinose; D-Ribose; Riboflavin C17H20N4O6; L-Rhamnose; Salmochelin-S4; Salmochelin-S4-Fe-III; Salicin; D-Sorbitol; Selenate; L-Serine; Serine-glutamine-glycine tripeptide; Selenite; Sulfate; Spermidine; Starch; Staphyloferrin A; Staphyloferrin B; Succinate; Sucrose; D-Tagatose; L-tartrate; Taurine; Tagatose; Thiamin; L-Threonine; Thymine; Trimethylamine; Trimethylamine N-oxide; 2 4 6 Trinitrotoluene; Trehalose; L-Tryptophan; Thiosulfate; L-Tyrosine; Undecaprenyl diphosphate; Undecaprenyl phosphate; Uracil; Urate; Urea; L-Valine; Xanthine; D-Xylose; Zinc.